Glycerolipid metabolism in Streptococcus pyogenes NZ131
Subsystem of 471876.6 (emmamglass/PATHGENN), a genome-scale metabolic model of Streptococcus pyogenes NZ131. It holds 5 reactions and 8 genes.
The model file names no subsystems; reactions are grouped by the subsystem or pathway that their identifiers have in BiGG, VMH, KEGG or MetaCyc, so a group may be only a fragment of its pathway.
The model names genes by KEGG entries, such as carg:RSJ17_13145. These are probably homologs, not this organism's own genes.

1. Phosphatidylglycerol:Membrane-Derived-Oligosaccharide-D-Glucose Glycerophosphotransferase, EC 2.7.8.20
   Diglucosyl-diacylglycerol + Phosphatidylglycerol <=> Glycerophosphoglycoglycerolipid + 1,2-Diacyl-sn-glycerol  (cytosol)
   Genes: carg:RSJ17_13145 or soz:Spy49_0632c

2. ATP:1,2-diacylglycerol 3-phosphotransferase, EC 2.7.1.107
   1,2-Diacyl-sn-glycerol + ATP <=> 1,2-diacyl-sn-glycerol 3-phosphate + ADP + H+  (cytosol)
   Genes: soz:Spy49_0909c or spy:SPy_0752 or apr:Apre_0330

3. ATP:glycerol 3-phosphotransferase, EC 2.7.1.30
   Glycerol + ATP <=> Glycerol-3-phosphate + ADP + H+  (cytosol)
   Genes: spy:SPy_1684

4. Sn-Glycerol-3-Phosphate Phosphohydrolase, EC 3.1.3.21
   Glycerol-3-phosphate + H2O => Glycerol + Phosphate  (cytosol)
   Genes: vig:BKP57_15180

5. Glycerol:Nad+ 2-Oxidoreductase, EC 1.1.1.6
   NAD + Glycerol <=> NADH + H+ + Glycerone  (cytosol)
   Genes: spg:SpyM3_1747

Genes: spy:SPy_1684, soz:Spy49_0909c, spy:SPy_0752, apr:Apre_0330, carg:RSJ17_13145, soz:Spy49_0632c, vig:BKP57_15180, spg:SpyM3_1747